# Phosphatidylethanolamine Biosynthesis PE(20:1(11Z)/20:4(8Z,11Z,14Z,17Z)) (SMP0015450, PW016322)

Organism: Homo sapiens
Category: Metabolic

## Summary
Phosphatidylethanolamines (PE) are a class of phospholipids that incorporate a phosphoric acid headgroup into a diacylglycerol backbone. They are the second most abundant phospholipid in eukaryotic cell membranes, and contrary to phosphatidylcholine, it is concentrated with phosphatidylserine in the cell membrane's inner leaflet. In Homo sapiens, there exist two phosphatidylethanolamine biosynthesis pathways. In the visualization, all enzymes that are dark green in colour are membrane-localized. The first pathway synthesizes phosphatidylethanolamine from ethanolamine via the Kennedy pathway. First, the cytosol-localized enzyme choline/ethanolamine kinase catalyzes the conversion of choline into phosphocholine. Second, choline-phosphate cytidylyltransferase, localized to the endoplasmic reticulum membrane, catalyzes the conversion of phosphocholine to CDP-choline. Last, choline/ethanolaminephosphotransferase catalyzes phosphatidylcholine biosynthesis from CDP-choline. It requires either magnesium or manganese ions as cofactors. Phosphatidylethanolamine is also synthesized from phosphatidylserine at the mitochondrial inner membrane by phosphatidylserine decarboxylase. Phosphatidylserine, itself, is synthesized using a base-exchange reaction with phosphatidylcholine. This reaction is catalyzed by phosphatidylserine synthase which is located in the endoplasmic reticulum membrane.

## Reactions
1. L-Serine + PC(20:1(11Z)/20:4(8Z,11Z,14Z,17Z)) => Choline + PS(20:1(11Z)/20:4(8Z,11Z,14Z,17Z)); catalysed by Phosphatidylserine synthase 1 (PTDSS1); EC 2.7.8.-
2. PS(20:1(11Z)/20:4(8Z,11Z,14Z,17Z)) => Carbon dioxide + PE(20:1(11Z)/20:4(8Z,11Z,14Z,17Z)); catalysed by Phosphatidylserine decarboxylase proenzyme (PISD)
3. Ethanolamine + Adenosine triphosphate => Adenosine diphosphate + Hydrogen Ion + O-Phosphoethanolamine; catalysed by Choline kinase alpha (CHKA); EC 2.7.1.82
4. Cytidine triphosphate + O-Phosphoethanolamine => CDP-Ethanolamine + Pyrophosphate; catalysed by Ethanolamine-phosphate cytidylyltransferase (PCYT2); EC 2.7.7.14
5. DG(20:1(11Z)/20:4(8Z,11Z,14Z,17Z)/0:0) + CDP-Ethanolamine => Cytidine monophosphate + PE(20:1(11Z)/20:4(8Z,11Z,14Z,17Z)); catalysed by Choline/ethanolaminephosphotransferase 1 (CEPT1)

## Linked pathways
Phosphatidylcholine Biosynthesis via PC(20:1(11Z)/20:4(8Z,11Z,14Z,17Z))

## Proteins
Phosphatidylserine synthase 1 (PTDSS1, P48651); Phosphatidylserine decarboxylase proenzyme (PISD, Q9UG56); Ethanolamine-phosphate cytidylyltransferase (PCYT2, Q99447); Choline/ethanolaminephosphotransferase 1 (CEPT1, Q9Y6K0); Choline kinase alpha (CHKA, P35790)

## Metabolites
Adenosine diphosphate; Adenosine triphosphate; CDP-Ethanolamine; Carbon dioxide; Choline; Cytidine monophosphate; Cytidine triphosphate; DG(20:1(11Z)/20:4(8Z,11Z,14Z,17Z)/0:0); Ethanolamine; Hydrogen Ion; L-Serine; O-Phosphoethanolamine; PC(20:1(11Z)/20:4(8Z,11Z,14Z,17Z)); PE(20:1(11Z)/20:4(8Z,11Z,14Z,17Z)); PS(20:1(11Z)/20:4(8Z,11Z,14Z,17Z)); Pyrophosphate

## References
PMID 22791820, PMID 10893425, PMID 19915674, PMID 1618328, PMID 16554811, PMID 15489334, PMID 9083101, PMID 14702039